Arachidonic acid metabolism in Lactobacillus buchneri (strain NRRL B-30929)
Subsystem of Path2Models BMID000000141362, a genome-scale metabolic model of Lactobacillus buchneri (strain NRRL B-30929). It holds 2 reactions and 1 gene.
The model assigns no subsystems; reactions are grouped by the KEGG pathway of their KEGG reaction, so a group may be only a fragment of its pathway. Arrows are two-way because the pipeline did not curate directions.

- 15(S)-HPETE(1-) + 2 glutathione ⇌ glutathione disulfide(2-) + H2O + 15(S)-HETE(1-) in the intracellular. Glutathione: 15-HPETE oxidoreductase (EC 1.11.1.9), encoded by Lbuc_0303. KEGG R07035.
- 2 glutathione + 5(S)-HPTE ⇌ glutathione disulfide(2-) + H2O + 5-hydroxy-6E,8Z,11Z,14Z-icosatetraenoate in the intracellular. Glutathione: 5-HPETE oxidoreductase (EC 1.11.1.9), encoded by Lbuc_0303. KEGG R07034.